(5Z)-dodecenoate biosynthesis I in Ectocarpus
Subsystem of phaeogem Ectocarpus sp3 FEMALE, a genome-scale metabolic model of Ectocarpus. It holds 5 reactions and 7 genes.

1. (3R)-3-hydroxydecanoyl-[acyl-carrier protein] hydro-lyase (RXN-9655)
   a (3R)-3-hydroxydecanoyl-[acp] => a (2E)-dec-2-enoyl-[acp] + H2O  (cytosol)
   Genes: Ecto_sp3_F_contig2813_8382_1

2. RXN0-2141
   a (3Z)-dec-3-enoyl-[acp] + a malonyl-[acp] + H+ => a (5Z)-3-oxododec-5-enoyl-[acp] + a soluble [acyl-carrier protein] + CO2  (cytosol)
   Genes: Ecto_sp3_F_contig8010_16192_1

3. RXN0-2142
   a (5Z)-3-oxododec-5-enoyl-[acp] + NADPH + H+ => a (3R,5Z)-3-hydroxydodec-5-enoyl-[acp] + NADP+  (cytosol)
   Genes: (Ecto_sp3_F_contig6716_14792_1) or (Ecto_sp3_F_contig6558_14614_1) or (Ecto_sp3_F_contig52196_12821_1)

4. RXN0-2144
   a (3R,5Z)-3-hydroxydodec-5-enoyl-[acp] => H2O + a (2E,5Z)-dodeca-3,5-dienoyl-[acp]  (cytosol)
   Genes: Ecto_sp3_F_contig2813_8382_1

5. RXN0-2145
   a (2E,5Z)-dodeca-3,5-dienoyl-[acp] + H+ + NADH => NAD+ + a (5Z)-dodec-5-enoyl-[acp]  (cytosol)
   Genes: (Ecto_sp3_F_contig5063_12590_1) or (Ecto_sp3_F_contig1453_3262_1)